One subsystem of Clostridium difficile 630 (csbl/Jenior_CdifficileGENRE_2021), a genome-scale metabolic model of Clostridioides difficile 630: 3 reactions and 3 genes.
The model file names no subsystems; reactions are grouped by the subsystem or pathway that their identifiers have in BiGG, VMH, KEGG or MetaCyc, so a group may be only a fragment of its pathway.

reaction | equation | compartment | EC | gene rule | PMID
ammonium-hydroxide:NADP+ oxidoreductase | 3 NADH + 5 H+ + Nitrite -> 2 H2O + 3 NAD + NH3 | cytosol | 1.6.6.-, 1.7.1.15, 1.7.1.4 | 272563_._8_._peg_._194 or 272563_._8_._peg_._195 | -
ammonia:NAD+ oxidoreductase | H2O + NAD + NH3 <-> NADH + 2 H+ + Hydroxylamine | cytosol | 1.7.1.10, 1.7.99.1 | 272563_._8_._peg_._2282 | -
Nitrite reductase (NAD(P)H) | 3 NADPH + 5 H+ + Nitrite -> 2 H2O + 3 NADP + NH3 | cytosol | 1.7.1.4 | 272563_._8_._peg_._194 or 272563_._8_._peg_._195 | -

Subsystem: Nitrogen metabolism